filtered-Reactions.tbl (DriesClose/Validation-PaRMMoSaHN): methanol oxidation to formaldehyde IV
Organism: an organism or community that the file does not name
3 reactions and 1 gene.

- 2 H2O2 → 2 H2O + O2 in the cytosol. hydrogen-peroxide:hydrogen-peroxide oxidoreductase (EC 1.11.1.6, 1.11.1.21), encoded by BCPNCO_04695.
- H2O2 + Methanol → 2 H2O + Formaldehyde in the cytosol. methanol:hydrogen-peroxide oxidoreductase (EC 1.11.1.6, 1.11.1.21), encoded by BCPNCO_04695.
- 4 O2 + 2 3-Hydroxyanthranilate → 2 H+ + 2 H2O2 + 2 O2- + Cinnavalininate in the cytosol. Hydorogen-peroxide:hydrogen-peroxide oxidoreductase (EC 1.11.1.6, 1.11.1.21), encoded by BCPNCO_04695.